Phenylalanine, tyrosine and tryptophan biosynthesis in Desulfosporosinus orientis
Subsystem of 1563.0 (lanl/friendlyNets), a genome-scale metabolic model of Desulfosporosinus orientis. It holds 18 reactions and 22 genes.
The model file names no subsystems; reactions are grouped by the subsystem or pathway that their identifiers have in BiGG, VMH, KEGG or MetaCyc, so a group may be only a fragment of its pathway.

- Shikimate + ATP => 3-phosphoshikimate + ADP + H+ in the cytosol. ATP:shikimate 3-phosphotransferase (EC 2.7.1.71), encoded by AET66679.1.
- Phosphoenolpyruvate + 3-phosphoshikimate <=> Phosphate + 5-O--1-Carboxyvinyl-3-phosphoshikimate in the cytosol. Phosphoenolpyruvate:3-phosphoshikimate 5-O-(1-carboxyvinyl)-transferase (EC 2.5.1.19), encoded by AET66799.1.
- 5-O--1-Carboxyvinyl-3-phosphoshikimate => Phosphate + Chorismate in the cytosol. 5-O-(1-Carboxyvinyl)-3-phosphoshikimate phosphate-lyase (chorismate-forming) (EC 4.2.3.5), encoded by AET66678.1.
- Chorismate + L-Glutamine => Anthranilate + Pyruvate + L-Glutamate + H+ in the cytosol. Chorismate pyruvate-lyase (amino-accepting) (EC 4.1.3.27), encoded by AET67119.1 and AET67120.1.
- Anthranilate + PRPP => PPi + H+ + N-5-phosphoribosyl-anthranilate in the cytosol. N-(5-Phospho-D-ribosyl)anthranilate:pyrophosphate phosphoribosyl-transferase (EC 2.4.2.18), encoded by AET67121.1.
- N-5-phosphoribosyl-anthranilate <=> 1-(2-carboxyphenylamino)-1-deoxyribulose 5-phosphate in the cytosol. N-(5-Phospho-beta-D-ribosyl)anthranilate ketol-isomerase (EC 5.3.1.24), encoded by AET67123.1.
- H+ + 1-(2-carboxyphenylamino)-1-deoxyribulose 5-phosphate => H2O + CO2 + Indoleglycerol phosphate in the cytosol. 1-(2-Carboxyphenylamino)-1-deoxy-D-ribulose-5-phosphate carboxy-lyase(cyclizing) (EC 4.1.1.48), encoded by AET67122.1.
- Indoleglycerol phosphate <=> Glyceraldehyde3-phosphate + indol in the cytosol. (1S,2R)-1-C-(indol-3-yl)glycerol 3-phosphate D-glyceraldehyde-3-phosphate-lyase (EC 4.1.2.8, 4.2.1.20), encoded by (AET66301.1 or AET66657.1) and AET66302.1.
- L-Serine + indol => H2O + L-Tryptophan in the cytosol. L-serine hydro-lyase (adding indole; L-tryptophan-forming) (EC 4.2.1.122, 4.2.1.20), encoded by (AET66301.1 or AET66657.1) and AET66302.1.
- Chorismate => Prephenate in the cytosol. Chorismate pyruvatemutase (EC 5.4.99.5), encoded by AET66788.1 or AET68906.1.
- Prephenate + NAD => p-hydroxyphenylpyruvate + NADH + CO2 in the cytosol. Prephenate:NAD+ oxidoreductase(decarboxylating) (EC 1.3.1.12), encoded by AET66799.1 or AET66798.1.
- NADP + Prephenate => NADPH + CO2 + p-hydroxyphenylpyruvate in the cytosol. Prephenate:NADP+ oxidoreductase(decarboxylating) (EC 1.3.1.13), encoded by AET66798.1.
- H+ + Prephenate => Phenylpyruvate + H2O + CO2 in the cytosol. prephenate hydro-lyase (decarboxylating; phenylpyruvate-forming) (EC 4.2.1.51, 4.2.1.91), encoded by AET68906.1.
- NH3 + Chorismate => H2O + Pyruvate + H+ + Anthranilate in the cytosol. chorismate pyruvate-lyase (amino-accepting; anthranilate-forming) (EC 4.1.3.27), encoded by AET67119.1 and AET67120.1.
- NADP + Shikimate <=> 3-Dehydroshikimate + NADPH + H+ in the cytosol. Shikimate:NADP+ 3-oxidoreductase (EC 1.1.1.25, 1.1.1.282), encoded by AET66676.1.
- H2O + Phosphoenolpyruvate + D-Erythrose4-phosphate => Phosphate + DAHP in the cytosol. Phosphoenolpyruvate:D-erythrose-4-phosphate C-(1-carboxyvinyl)transferase (phosphate hydrolysing, 2-carboxy-2-oxoethyl-forming) (EC 2.5.1.54, 4.1.2.15), encoded by AET68172.1 and (AET66789.1 or AET69491.1 or AET66797.1 or AET66569.1).
- DAHP => 5-Dehydroquinate + Phosphate in the cytosol. 2-Dehydro-3-deoxy-D-arabino-heptonate 7-phosphate phosphate-lyase (cyclyzing) (EC 4.2.3.4), encoded by AET66680.1.
- 5-Dehydroquinate => H2O + 3-Dehydroshikimate in the cytosol. 3-Dehydroquinate hydro-lyase (EC 4.2.1.10), encoded by AET66692.1.

Genes: AET66301.1, AET66657.1, AET66302.1, AET66679.1, AET66799.1, AET66798.1, AET66680.1, AET67119.1, AET67120.1, AET66788.1, AET68906.1, AET66676.1, AET66678.1, AET67123.1, AET67121.1, AET66692.1, AET68172.1, AET66789.1, AET69491.1, AET66797.1, AET66569.1, AET67122.1